Reactions with no subsystem in Treponema pallidum subsp. pallidum
Subsystem of 161.90 (emmamglass/PATHGENN), a genome-scale metabolic model of Treponema pallidum subsp. pallidum. It holds 55 reactions and 30 genes.
Identifiers like tpa:TP_0734 are KEGG genes, often of other species, which seem to stand in for this genome's matching genes.

1. Purine-Nucleoside:Phosphate Ribosyltransferase (rxn01684_c), EC 2.4.2.1
   Purine + Ribose 1-phosphate -> Phosphate + Nebularine  (cytosol)
   Genes: tpa:TP_0734

2. Pled (rxn26310_c), EC 2.7.7.65
   2 GTP <-> cdiGMP + 2 PPi + 2 H+  (cytosol)
   Genes: dsf:UWK_03168 or awa:AA650_14330 or pfla:Pflav_040780 or tpw:TPANIC_0981 or dsf:UWK_03521 or hht:F506_03485

3. Phosphodiesterase (Misleading) (rxn26073_c), EC 3.1.4.52
   H2O + cdiGMP <-> 5'-Phosphoguanylyl(3'->5')guanosine + H+  (cytosol)
   Genes: mad:HP15_p187g91 or sks:FCN78_13890

4. 3'(2'),5'-BISPHOSPHATE-NUCLEOTIDASE-RXN (rxn32810_c), EC 3.1.3.7
   H2O + Adenosine 3-5-bisphosphate -> Phosphate + AMP  (cytosol)
   Genes: kst:KSMBR1_2007 or dal:Dalk_2742 or tpa:TP_0436 or tye:THEYE_A1886

5. NADH:(quinone-acceptor) oxidoreductase (rxn06429_c), EC 1.6.5.2
   Vitamin K + NADH + H+ <-> Reduced Vitamin K + NAD  (cytosol)
   Genes: nth:Nther_0880

6. Cytochrome C Oxidase (rxn33884_c), EC 1.7.2.1, 1.9.3.1
   O2 + 4 Cytochrome c2+ + 4 H+ <-> 4 Cytochrome c3+ + 2 H2O  (cytosol)
   Genes: hhy:Halhy_4875

7. ATP:adenylylsulfate 3'-phosphotransferase (rxn03372_c), EC 2.7.1.25
   Adenylylselenate + ATP <-> 3'-Phosphoadenylylselenate + ADP + H+  (cytosol)
   Genes: dex:HWD60_19045 or rpe:RPE_1761 or alus:STSP2_01044 or rpc:RPC_4017

8. UDP-N-acetyl-D-glucosamine:protein-O-beta-N-acetyl-D-glucosaminyl transferase (rxn16520_c), EC 2.4.1.255
   UDP-N-acetylglucosamine + [Protein]-L-serine <-> [Protein]-3-O-(N-acetyl-D-glucosaminyl)-L-serine + UDP  (cytosol)
   Genes: ipa:Isop_0879

9. CTP:tRNA cytidylyltransferase (rxn16221_c), EC 2.7.7.72
   tRNA with a 3' cytidine + CTP <-> tRNA with a 3' CC + PPi + H+  (cytosol)
   Genes: mkc:kam1_162 or tpu:TPADAL_0270

10. ATP:tRNA adenylyltransferase (rxn16223_c), EC 2.7.7.72
   tRNA with a 3' CC + ATP <-> tRNA with a 3' CCA end + PPi + H+  (cytosol)
   Genes: mkc:kam1_162 or tpu:TPADAL_0270

11. Monocarboxylic acid amide amidohydrolase (rxn06522_c), EC 3.5.1.4
   Monocarboxylic acid amide + H2O <-> Carboxylic acid + NH3  (cytosol)
   Genes: lagg:B0E33_10030 or vei:Veis_0353

12. ATP:N-acetyl-D-glucosamine 1-phosphotransferase (rxn15882_c), EC 2.7.1.162
   N-Acetyl-beta-D-glucosamine + ATP <-> 2-acetamido-2-deoxy-1-O-phosphonato-alpha-D-glucopyranose + ADP + H+  (cytosol)
   Genes: meso:BSQ44_05305

13. Fructokinase (rxn33497_c), EC 2.7.1.1, 2.7.1.4
   ATP + D-Fructose <-> ADP + H+ + D-fructose-6-phosphate  (cytosol)
   Genes: tpa:TP_0505

14. Atp:L-Selenomethione S-Adenosyltransferase (rxn03264_c), EC 2.5.1.6
   H2O + ATP + Selenomethionine <-> Se-Adenosylselenomethionine + Phosphate + PPi + H+  (cytosol)
   Genes: tpa:TP_0794

15. N-Acetylmuramoyl-Ala amidohydrolase (rxn02875_c), EC 3.5.1.28
   N-Acetylmuramoyl-Ala + H2O <-> N-Acetyl-D-muramoate + L-Alanine  (cytosol)
   Genes: tpa:TP_0247 or bmeg:BG04_76

16. Protein biosynthesis (protein_rxn)
   0.5 L-Isoleucine + 0.5 L-Alanine + 0.25 L-Arginine + 0.5 L-Asparagine + 0.5 L-Aspartate + 0.05 L-Cysteine + 0.25 L-Glutamine + 0.5 L-Glutamate + 0.5 Glycine + 0.05 L-Histidine + 0.5 L-Leucine + 0.5 L-Lysine + 0.25 L-Methionine + 0.5 L-Phenylalanine + 0.25 L-Proline + 0.5 L-Serine + 0.5 L-Threonine + 0.05 L-Tryptophan + 0.25 L-Tyrosine + 0.5 L-Valine + H2O + 20 ATP -> Protein biosynthesis + 20 ADP + 20 Phosphate  (cytosol)

17. Biomass Reaction (biomass_GmNeg)
   0.4 Protein biosynthesis + 0.15 RNA transcription + 0.05 DNA replication + 0.05 Lipid + 0.2 Cofactor Pool + 20 H2O + 20 ATP -> Biomass + 20 ADP + 20 Phosphate  (cytosol)

18. Glucose 6-Phosphate Dehydrogenase (G6P-A) (rxn35355_c), EC 1.1.1.49
   NADP + 6-O-phosphonato-alpha-D-glucopyranose <-> NADPH + H+ + 6-phospho-D-glucono-1-5-lactone  (cytosol)
   Genes: tpa:TP_0478

19. Ornithine Ketoacid Aminotransferase (rxn38907_c), EC 2.6.1.13
   Ornithine + Pyruvate -> L-Alanine + L-Glutamate5-semialdehyde  (cytosol)

20. Ornithine Ketoacid Aminotransferase (rxn38908_c), EC 2.6.1.13
   Ornithine + p-hydroxyphenylpyruvate -> L-Tyrosine + L-Glutamate5-semialdehyde  (cytosol)

21. thiazole phosphate synthesis (rxn09310_c)
   ATP + L-Tyrosine + L-Cysteine + 1-deoxy-D-xylulose5-phosphate -> 4-Hydroxy-benzylalcohol + H2O + CO2 + PPi + AMP + L-Alanine + 2 H+ + 4-Methyl-5--2-phosphoethyl-thiazole  (cytosol)

22. 4-hydroxy-benzyl-alcohol dehydrogenase (rxn12239_c)
   4-Hydroxy-benzylalcohol + NAD -> NADH + H+ + p-Hydroxybenzaldehyde  (cytosol)

23. Phosphatidylglycerol synthase (n-C18:0) (rxn09113_c), EC 2.7.8.5
   Glycerol-3-phosphate + CDP-1,2-dioctadecanoylglycerol -> Phosphatidylglycerophosphate dioctadecanoyl + CMP  (cytosol)

24. phosphatidylglycerol phosphate phosphatase (n-C18:0) (rxn09106_c), EC 3.1.3.27
   H2O + Phosphatidylglycerophosphate dioctadecanoyl -> Phosphate + H+ + Phosphatidylglycerol dioctadecanoyl  (cytosol)

25. Lipid composition (lipid_rxn)
   0.005 Phosphatidylglycerophosphate ditetradecanoyl + 0.005 Phosphatidylglycerophosphate dihexadecanoyl + 0.005 Phosphatidylglycerol dioctadecanoyl + 0.005 Diglucosyl-1,2 dipalmitoylglycerol + 0.005 Diglucosyl-1,2 dimyristoylglycerol + 0.005 Monoglucosyl-1,2 dipalmitoylglycerol + 0.005 Monoglucosyl-1,2 dimyristoylglycerol -> Lipid  (cytosol)

26. rxn01267 (rxn01267_c)
   CO2 + Niacin -> H+ + Quinolinate  (cytosol)

27. Glycerol-3-Phosphate: Acyl-Coa Acyltransferase (16:0) (rxn10202_c), EC 2.3.1.15
   H+ + Glycerol-3-phosphate + Palmitoyl-CoA -> 1-hexadecanoyl-sn-glycerol 3-phosphate + CoA  (cytosol)

28. palmitoyl-1-acylglycerol-3-phosphate O-acyltransferase (rxn10211_c), EC 2.3.1.51
   Palmitoyl-CoA + 1-hexadecanoyl-sn-glycerol 3-phosphate -> CoA + 1,2-dihexadecanoyl-sn-glycerol 3-phosphate  (cytosol)

29. CDP-diacylglycerol synthetase (n-C16:0) (rxn08309_c), EC 2.7.7.41
   1,2-dihexadecanoyl-sn-glycerol 3-phosphate + CTP -> CDP-1,2-dihexadecanoylglycerol + PPi + H+  (cytosol)

30. Phosphatidylglycerol synthase (n-C16:0) (rxn09111_c), EC 2.7.8.5
   Glycerol-3-phosphate + CDP-1,2-dihexadecanoylglycerol -> CMP + Phosphatidylglycerophosphate dihexadecanoyl  (cytosol)

31. Phosphatidate phosphatase (n-C16:0) (rxn09065_c), EC 3.1.3.4
   H2O + 1,2-dihexadecanoyl-sn-glycerol 3-phosphate -> Phosphate + H+ + 1,2-Diacyl-sn-glycerol dihexadecanoyl  (cytosol)

32. palmitoyl-UDP-glucosyltransferase (monoglucosyl) (rxn10280_c)
   1,2-Diacyl-sn-glycerol dihexadecanoyl + UDP-glucose -> Monoglucosyl-1,2 dipalmitoylglycerol + UDP  (cytosol)

33. palmitoyl-UDP-glucosyltransferase (diglucosyl) (rxn10271_c)
   UDP-glucose + Monoglucosyl-1,2 dipalmitoylglycerol -> UDP + Diglucosyl-1,2 dipalmitoylglycerol  (cytosol)

34. Ornithine Ketoacid Aminotransferase (rxn38906_c), EC 2.6.1.13
   Glyoxalate + Ornithine -> Glycine + L-Glutamate5-semialdehyde  (cytosol)

35. acetyl-CoA carboxylase carboxyl transferase subunit alpha (rxn11196_c)
   H2O + ATP + CO2 + Acetyl-CoA -> ADP + Phosphate + 2 H+ + Malonyl-CoA  (cytosol)

36. fatty-acyl-CoA synthase (n-C18:0CoA) (rxn09427_c)
   2 NADPH + 3 H+ + Malonyl-CoA + Palmitoyl-CoA -> H2O + 2 NADP + CoA + CO2 + strcoa  (cytosol)

37. b-ketoacyl synthetase (n-C14:0) (rxn05744_c)
   12 NADPH + Acetyl-CoA + 17 H+ + 6 Malonyl-CoA -> 5 H2O + 12 NADP + 7 CoA + 6 CO2 + Myristic acid  (cytosol)

38. long-chain-fatty-acid-[acyl-carrier-protein] ligase (14:0) (rxn34741_c), EC 6.2.1.20
   ATP + Myristic acid + ACP -> Myristoyl-ACP + PPi + AMP + H+  (cytosol)

39. rxn40554_c, EC 2.3.1.15
   Glycerol-3-phosphate + Myristoyl-ACP -> 1-tetradecanoyl-sn-glycerol 3-phosphate + ACP  (cytosol)

40. myristoyl-1-acylglycerol-3-phosphate O-acyltransferase (rxn10212_c), EC 2.3.1.51
   H+ + Myristoyl-CoA + 1-tetradecanoyl-sn-glycerol 3-phosphate -> CoA + 1,2-ditetradecanoyl-sn-glycerol 3-phosphate  (cytosol)

41. Phosphatidate phosphatase (n-C14:0) (rxn09063_c), EC 3.1.3.4
   1,2-ditetradecanoyl-sn-glycerol 3-phosphate + H2O -> Phosphate + H+ + 1,2-Diacyl-sn-glycerol ditetradecanoyl  (cytosol)

42. myristoyl-UDP-glucosyltransferase (monoglucosyl) (rxn10281_c)
   UDP-glucose + 1,2-Diacyl-sn-glycerol ditetradecanoyl -> Monoglucosyl-1,2 dimyristoylglycerol + UDP  (cytosol)

43. myristoyl-UDP-glucosyltransferase (diglucosyl) (rxn10272_c)
   UDP-glucose + Monoglucosyl-1,2 dimyristoylglycerol -> Diglucosyl-1,2 dimyristoylglycerol + UDP  (cytosol)

44. CDP-diacylglycerol synthetase (n-C14:0) (rxn08307_c), EC 2.7.7.41
   CTP + 1,2-ditetradecanoyl-sn-glycerol 3-phosphate -> CDP-1,2-ditetradecanoylglycerol + PPi + H+  (cytosol)

45. Phosphatidylglycerol synthase (n-C14:0) (rxn09109_c), EC 2.7.8.5
   Glycerol-3-phosphate + CDP-1,2-ditetradecanoylglycerol -> CMP + Phosphatidylglycerophosphate ditetradecanoyl  (cytosol)

46. 4-amino-2-methyl-5-phosphomethylpyrimidine synthetase (rxn10095_c)
   H2O + AIR -> 2 Formate + 4 H+ + 4-Amino-5-phosphomethyl-2-methylpyrimidine  (cytosol)

47. RXN-9771 (rxn25829_c)
   H2O + Iminoaspartate -> NH3 + Oxaloacetate  (cytosol)

48. Hydrogen Sulfide Nadp Oxidoreductase (rxn31408_c)
   3 H2O + NADP + H2S -> NADPH + 5 H+ + Sulfite  (cytosol)

49. RNA transcription (rna_rxn)
   0.5 CTP + 0.5 UTP + 2 ATP + 0.5 GTP + H2O -> RNA transcription + 2 ADP + 2 Phosphate + PPi  (cytosol)

50. DNA replication (dna_rxn)
   dATP + 0.5 dCTP + TTP + 0.5 dGTP + 4 ATP + H2O -> DNA replication + 4 ADP + 4 Phosphate + PPi  (cytosol)

51. FA_Synth (rxn30666_c)
   H2O + 7 ATP + 14 NADPH + 8 Acetyl-CoA + 6 H+ -> 14 NADP + 7 ADP + 7 Phosphate + 8 CoA + Palmitate  (cytosol)

52. phosphopantothenate-cysteine ligase (rxn10003_c)
   CTP + L-Cysteine + 4-phosphopantothenate -> Phosphate + H+ + CDP + (R)-4'-Phosphopantothenoyl-L-cysteine  (cytosol)

53. Cofactor Pool (cofactor_rxn)
   0.005 BIOT + 0.005 PAN + 0.005 Pyridoxol + 0.005 Folate + 0.005 Nicotinamide + 0.005 ABEE + 0.005 Riboflavin + 0.005 Thiamin + 0.005 Co2+ + 0.005 Mn2+ + 0.005 Mg + 0.005 Na+ + 0.005 Ca2+ + 0.005 Fe2+ + 0.005 K+ + 0.005 Cl- + 0.005 Acetyl-CoA + 0.0005 CoA + 0.0005 FAD + 0.005 NAD + 0.005 NADH + 0.005 NADP + 0.005 NADPH + 0.005 ATP + 0.005 ADP + 0.5 Phosphate + 0.005 PPi + 0.005 GTP + 0.005 GDP -> Cofactor Pool  (cytosol)

54. Coenzyme B:coenzyme M:methanophenazine oxidoreductase (rxn15959_c), EC 1.8.98.1
   2 H+ + CoM-S-S-CoB -> CoM + HTP  (cytosol)

55. Hydrogen selenide:NADP+ oxidoreductase (rxn06418_c), EC 1.8.1.2
   3 H2O + 3 NADPH + Selenide -> 3 NADP + 10 H+ + Selenite  (cytosol)

Genes: tpa:TP_0734, dsf:UWK_03168, awa:AA650_14330, pfla:Pflav_040780, tpw:TPANIC_0981, dsf:UWK_03521, hht:F506_03485, kst:KSMBR1_2007, dal:Dalk_2742, tpa:TP_0436, tye:THEYE_A1886, mad:HP15_p187g91, sks:FCN78_13890, nth:Nther_0880, hhy:Halhy_4875, dex:HWD60_19045, rpe:RPE_1761, alus:STSP2_01044, rpc:RPC_4017, ipa:Isop_0879, mkc:kam1_162, tpu:TPADAL_0270, lagg:B0E33_10030, vei:Veis_0353, meso:BSQ44_05305, tpa:TP_0505, tpa:TP_0794, tpa:TP_0247, bmeg:BG04_76, tpa:TP_0478